One subsystem of EMBL GEMs Catenibacterium mitsuokai DSM 15897, a genome-scale metabolic model of Catenibacterium mitsuokai DSM 15897: 7 reactions and 4 genes.
The model file names no subsystems; reactions are grouped by the subsystem or pathway that their identifiers have in BiGG, VMH, KEGG or MetaCyc, so a group may be only a fragment of its pathway.

1. Citrate synthase, EC 2.3.3.3
   Acetyl-CoA + H2O + Oxaloacetate => Citrate + CoA + H+  (cytosol)
   Genes: NQ499_RS08005 [WP_006507055_1]

2. Aconitase, EC 4.2.1.3
   Citrate <=> Isocitrate  (cytosol)
   Genes: NQ499_RS01760 [WP_040390250_1]

3. Aconitase (half-reaction B, Isocitrate hydro-lyase), EC 4.2.1.3
   Cis-Aconitate + H2O <=> Isocitrate  (cytosol)
   Genes: NQ499_RS01760 [WP_040390250_1]

4. Isocitrate dehydrogenase (NADP), EC 1.1.1.42
   Isocitrate + NADP+ <=> 2-Oxoglutarate + CO2 + NADPH  (cytosol)

5. Aconitase (half-reaction A, Citrate hydro-lyase), EC 4.2.1.3
   Citrate <=> Cis-Aconitate + H2O  (cytosol)
   Genes: NQ499_RS01760 [WP_040390250_1]

6. Fumarase, EC 4.2.1.2
   Fumarate + H2O <=> L-Malate  (cytosol)
   Genes: NQ499_RS10830 [WP_006506076_1] and NQ499_RS10825 [WP_006506077_1]

7. Succinyl-CoA synthetase (ADP-forming), EC 6.2.1.5
   ATP + CoA + Succinate <=> ADP + Phosphate + Succinyl-CoA  (cytosol)

Genes: NQ499_RS01760, NQ499_RS08005, NQ499_RS10830, NQ499_RS10825

Subsystem: Citric Acid Cycle